Amino acid metabolism: Valine, Leucine and Isoleucine biosynthesis in an organism or community that the file does not name
Subsystem of SRR9206290.asm1 (Gibbons-Lab/2021_microbiome_course_data), a genome-scale metabolic model of an organism or community that the file does not name. It holds 3 reactions and 3 genes.
The model file names no subsystems; reactions are grouped by the subsystem or pathway that their identifiers have in BiGG, VMH, KEGG or MetaCyc, so a group may be only a fragment of its pathway.

reaction | equation | compartment | EC | gene rule | PMID
Acetolactate synthase (step 2) | 2-(alpha-Hydroxyethyl)thiamine diphosphate + Pyruvate -> (S)-2-Acetolactate + Thiamine diphosphate | cytosol | - | k141_23_30 or k141_70_58 | -
Ketol-acid reductoisomerase | (S)-2-Aceto-2-hydroxybutanoate -> (R)-3-Hydroxy-3-methyl-2-oxopentanoate | cytosol | - | k141_70_61 | -
Ketol-acid reductoisomerase, (R)-2,3-Dihydroxy-3-methylpentanoate forming | (R)-3-Hydroxy-3-methyl-2-oxopentanoate + H+ + Nicotinamide adenine dinucleotide phosphate - reduced -> (R)-2,3-Dihydroxy-3-methylpentanoate + Nicotinamide adenine dinucleotide phosphate | cytosol | - | k141_70_61 | -

Genes: k141_23_30, k141_70_58, k141_70_61